One subsystem of SRR9206423.asm1 (Gibbons-Lab/2021_microbiome_course_data), a genome-scale metabolic model of an organism or community that the file does not name: 7 reactions and 6 genes.
The model file names no subsystems; reactions are grouped by the subsystem or pathway that their identifiers have in BiGG, VMH, KEGG or MetaCyc, so a group may be only a fragment of its pathway.

1. GABA transport via ABC system  periplasm
   4-Aminobutanoate [periplasm] + ATP [cytosol] + H2O [cytosol] → 4-Aminobutanoate [cytosol] + ADP [cytosol] + H+ [cytosol] + Phosphate [cytosol]
   Genes: k141_8_27

2. L Alaninylglutamate  LalaLglu  transport via ABC system  periplasm
   L-alanine-L-glutamate [periplasm] + ATP [cytosol] + H2O [cytosol] → L-alanine-L-glutamate [cytosol] + ADP [cytosol] + H+ [cytosol] + Phosphate [cytosol]
   Genes: k141_33_139

3. Carnosine transport via ABC system  periplasm
   ATP [cytosol] + L-Carnosine [periplasm] + H2O [cytosol] → ADP [cytosol] + L-Carnosine [cytosol] + H+ [cytosol] + Phosphate [cytosol]
   Genes: k141_33_139

4. Phenylacetaldehyde transport via ABC system  periplasm
   ATP [cytosol] + H2O [cytosol] + Phenylacetaldehyde [periplasm] → ADP [cytosol] + H+ [cytosol] + Phenylacetaldehyde [cytosol] + Phosphate [cytosol]
   Genes: k141_133_32

5. Phenyl ethylamine transport via ABC system  periplasm
   ATP [cytosol] + H2O [cytosol] + Phenethylamine [periplasm] → ADP [cytosol] + H+ [cytosol] + Phenethylamine [cytosol] + Phosphate [cytosol]
   Genes: k141_133_32

6. Siroheme transport via ABC system  periplasm to cytosol
   ATP [cytosol] + H2O [cytosol] + Siroheme [periplasm] → ADP [cytosol] + H+ [cytosol] + Phosphate [cytosol] + Siroheme [cytosol]
   Genes: k141_137_264 and k141_96_87

7. Urea transport via ABC system (periplasm)
   ATP [cytosol] + H2O [cytosol] + Urea [periplasm] → ADP [cytosol] + H+ [cytosol] + Phosphate [cytosol] + Urea [cytosol]
   Genes: k141_96_34

Genes: k141_8_27, k141_33_139, k141_133_32, k141_137_264, k141_96_87, k141_96_34

Subsystem: Transport, ABC system